Pathway: Metabolic pathways - Citrobacter sp. TSA-1 (part 2 of 9)
KEGG pathway cib01100
Organism: Citrobacter sp. TSA-1 (Prokaryotes > Bacteria > Enterobacteria > Citrobacter)
Derived from the reference map by orthology, which does not show that the pathway is active here.

[Pentose phosphate pathway (Pentose phosphate cycle) (module M00004, complete in this genome)]
(8) D-Erythrose 4-phosphate + D-Xylulose 5-phosphate <=> D-Fructose 6-phosphate + D-Glyceraldehyde 3-phosphate. D-Fructose 6-phosphate + D-Glyceraldehyde 3-phosphate <=> D-Erythrose 4-phosphate + D-Xylulose 5-phosphate (R01067, EC 2.2.1.1). Catalysed by transketolase: tkt, HF677_015345, HF677_015350, HF677_016995, HF677_017000.
(9) D-Fructose 6-phosphate <=> alpha-D-Glucose 6-phosphate. alpha-D-Glucose 6-phosphate <=> D-Fructose 6-phosphate (R13199, EC 5.3.1.9). Catalysed by glucose-6-phosphate isomerase: pgi (HF677_022175); glucose-6-phosphate isomerase, archaeal: HF677_019795, HF677_019800.
(10) alpha-D-Glucose 6-phosphate <=> beta-D-Glucose 6-phosphate (R02739, EC 5.1.3.15, 5.3.1.9). Catalysed by glucose-6-phosphate 1-epimerase: HF677_013495; glucose-6-phosphate isomerase: pgi; glucose-6-phosphate isomerase, archaeal: HF677_019795, HF677_019800.

[Valine/isoleucine biosynthesis, pyruvate => valine / 2-oxobutanoate => isoleucine (module M00019, complete in this genome)]
(1) Pyruvate <=> (S)-2-Acetolactate. (S)-2-Acetolactate + CO2 <=> 2 Pyruvate (R00226, EC 2.2.1.6). Catalysed by acetolactate synthase I/II/III large subunit: ilvB (HF677_000150), ilvI (HF677_019525), HF677_024285; acetolactate synthase I/III small subunit: ilvN (HF677_000155), ilvN (HF677_019520); acetolactate synthase II small subunit: ilvM (HF677_024290).
(2) (S)-2-Acetolactate <=> 3-Hydroxy-3-methyl-2-oxobutanoic acid (R05071, EC 1.1.1.86). Catalysed by ketol-acid reductoisomerase: ilvC (HF677_024320).
(3) 3-Hydroxy-3-methyl-2-oxobutanoic acid => (R)-2,3-Dihydroxy-3-methylbutanoate. (R)-2,3-Dihydroxy-3-methylbutanoate + NADP+ <=> 3-Hydroxy-3-methyl-2-oxobutanoic acid + NADPH + H+ (R04440, EC 1.1.1.86). Catalysed by ketol-acid reductoisomerase: ilvC.
Alternative to steps 2-3: (S)-2-Acetolactate => (R)-2,3-Dihydroxy-3-methylbutanoate. (R)-2,3-Dihydroxy-3-methylbutanoate + NADP+ <=> (S)-2-Acetolactate + NADPH + H+ (R04439, EC 1.1.1.86). Catalysed by ketol-acid reductoisomerase: ilvC.
(4) (R)-2,3-Dihydroxy-3-methylbutanoate <=> 3-Methyl-2-oxobutanoic acid. (R)-2,3-Dihydroxy-3-methylbutanoate <=> 3-Methyl-2-oxobutanoic acid + H2O (R04441, EC 4.2.1.9). Catalysed by dihydroxy-acid dehydratase: ilvD (HF677_024300).
(5) 3-Methyl-2-oxobutanoic acid <=> L-Valine. L-Valine + 2-Oxoglutarate <=> 3-Methyl-2-oxobutanoic acid + L-Glutamate (R01214, EC 2.6.1.42). Catalysed by branched-chain amino acid aminotransferase: HF677_024295.
(6) New starting compound: 2-Oxobutanoate <=> (S)-2-Aceto-2-hydroxybutanoate. Pyruvate + 2-Oxobutanoate <=> (S)-2-Aceto-2-hydroxybutanoate + CO2 (R08648, EC 2.2.1.6). Catalysed by acetolactate synthase I/II/III large subunit: ilvB, ilvI, HF677_024285; acetolactate synthase I/III small subunit: ilvN; acetolactate synthase II small subunit: ilvM.
(7) (S)-2-Aceto-2-hydroxybutanoate <=> (R)-3-Hydroxy-3-methyl-2-oxopentanoate (R05069, EC 1.1.1.86). Catalysed by ketol-acid reductoisomerase: ilvC.
(8) (R)-3-Hydroxy-3-methyl-2-oxopentanoate => (R)-2,3-Dihydroxy-3-methylpentanoate. (R)-2,3-Dihydroxy-3-methylpentanoate + NADP+ <=> (R)-3-Hydroxy-3-methyl-2-oxopentanoate + NADPH + H+ (R05068, EC 1.1.1.86). Catalysed by ketol-acid reductoisomerase: ilvC.
(9) (R)-2,3-Dihydroxy-3-methylpentanoate <=> (S)-3-Methyl-2-oxopentanoic acid. (R)-2,3-Dihydroxy-3-methylpentanoate <=> (S)-3-Methyl-2-oxopentanoic acid + H2O (R05070, EC 4.2.1.9). Catalysed by dihydroxy-acid dehydratase: ilvD.
(10) (S)-3-Methyl-2-oxopentanoic acid <=> L-Isoleucine. L-Isoleucine + 2-Oxoglutarate <=> (S)-3-Methyl-2-oxopentanoic acid + L-Glutamate (R02199, EC 2.6.1.42). Catalysed by branched-chain amino acid aminotransferase: HF677_024295.

[Heme biosynthesis, plants and bacteria, glutamate => heme (module M00121, complete in this genome)]
(1) L-Glutamate <=> L-Glutamyl-tRNA(Glu). tRNA(Glu) + L-Glutamate + ATP <=> L-Glutamyl-tRNA(Glu) + Diphosphate + AMP (R05578, EC 6.1.1.17). Catalysed by glutamyl-tRNA synthetase: gltX (HF677_006990).
(2) L-Glutamyl-tRNA(Glu) <=> (S)-4-Amino-5-oxopentanoate. L-Glutamyl-tRNA(Glu) + NADPH + H+ <=> (S)-4-Amino-5-oxopentanoate + tRNA(Glu) + NADP+ (R04109, EC 1.2.1.70). Catalysed by glutamyl-tRNA reductase: hemA (HF677_010680).
(3) (S)-4-Amino-5-oxopentanoate <=> 5-Aminolevulinate. 5-Aminolevulinate <=> (S)-4-Amino-5-oxopentanoate (R02272, EC 5.4.3.8). Catalysed by glutamate-1-semialdehyde 2,1-aminomutase: hemL (HF677_019160).
(4) 5-Aminolevulinate <=> Porphobilinogen. 2 5-Aminolevulinate <=> Porphobilinogen + 2 H2O (R00036, EC 4.2.1.24). Catalysed by porphobilinogen synthase: hemB (HF677_018100).
(5) Porphobilinogen <=> Hydroxymethylbilane. 4 Porphobilinogen + H2O <=> Hydroxymethylbilane + 4 Ammonia (R00084, EC 2.5.1.61). Catalysed by hydroxymethylbilane synthase: hemC (HF677_024460).
(6) Hydroxymethylbilane <=> Uroporphyrinogen III. Hydroxymethylbilane <=> Uroporphyrinogen III + H2O (R03165, EC 4.2.1.75). Catalysed by uroporphyrinogen-III synthase: hemD (HF677_024455).
(7) Uroporphyrinogen III <=> Coproporphyrinogen III. Uroporphyrinogen III <=> Coproporphyrinogen III + 4 CO2 (R03197, EC 4.1.1.37). Catalysed by uroporphyrinogen decarboxylase: hemE (HF677_022315).
(8) Coproporphyrinogen III <=> Protoporphyrinogen IX. Coproporphyrinogen III + Oxygen <=> Protoporphyrinogen IX + 2 CO2 + 2 H2O (R03220, EC 1.3.3.3). Catalysed by coproporphyrinogen III oxidase: hemF (HF677_006815). Alternatively: Coproporphyrinogen III + 2 S-Adenosyl-L-methionine <=> Protoporphyrinogen IX + 2 CO2 + 2 L-Methionine + 2 5'-Deoxyadenosine (R06895, EC 1.3.98.3). Catalysed by oxygen-independent coproporphyrinogen III oxidase: hemN (HF677_023040).
(9) Protoporphyrinogen IX <=> Protoporphyrin. Protoporphyrinogen IX + 3 Quinone <=> Protoporphyrin + 3 Hydroquinone (R09489, EC 1.3.5.3). Catalysed by menaquinone-dependent protoporphyrinogen oxidase: hemG (HF677_024665).
(10) Protoporphyrin <=> Heme. Protoporphyrin + Fe2+ <=> Heme + 2 H+ (R00310, EC 4.98.1.1). Catalysed by protoporphyrin/coproporphyrin ferrochelatase: hemH (HF677_017485).

[Histidine biosynthesis, PRPP => histidine (module M00026, complete in this genome)]
(1) 5-Phospho-alpha-D-ribose 1-diphosphate <=> 1-(5-Phospho-D-ribosyl)-ATP. 1-(5-Phospho-D-ribosyl)-ATP + Diphosphate <=> ATP + 5-Phospho-alpha-D-ribose 1-diphosphate (R01071, EC 2.4.2.17). Catalysed by ATP phosphoribosyltransferase: hisG (HF677_009230).
(2) 1-(5-Phospho-D-ribosyl)-ATP <=> Phosphoribosyl-AMP. 1-(5-Phospho-D-ribosyl)-ATP + H2O <=> Phosphoribosyl-AMP + Diphosphate (R04035, EC 3.6.1.31). Catalysed by phosphoribosyl-AMP cyclohydrolase / phosphoribosyl-ATP pyrophosphohydrolase: HF677_009195.
(3) Phosphoribosyl-AMP <=> 5-(5-Phospho-D-ribosylaminoformimino)-1-(5-phosphoribosyl)-imidazole-4-carboxamide. Phosphoribosyl-AMP + H2O <=> 5-(5-Phospho-D-ribosylaminoformimino)-1-(5-phosphoribosyl)-imidazole-4-carboxamide (R04037, EC 3.5.4.19). Catalysed by phosphoribosyl-AMP cyclohydrolase / phosphoribosyl-ATP pyrophosphohydrolase: HF677_009195.
(4) 5-(5-Phospho-D-ribosylaminoformimino)-1-(5-phosphoribosyl)-imidazole-4-carboxamide <=> N-(5'-Phospho-D-1'-ribulosylformimino)-5-amino-1-(5''-phospho-D-ribosyl)-4-imidazolecarboxamide (R04640, EC 5.3.1.16). Catalysed by phosphoribosylformimino-5-aminoimidazole carboxamide ribotide isomerase: hisA (HF677_009205).
(5) N-(5'-Phospho-D-1'-ribulosylformimino)-5-amino-1-(5''-phospho-D-ribosyl)-4-imidazolecarboxamide <=> D-erythro-1-(Imidazol-4-yl)glycerol 3-phosphate. N-(5'-Phospho-D-1'-ribulosylformimino)-5-amino-1-(5''-phospho-D-ribosyl)-4-imidazolecarboxamide + L-Glutamine <=> D-erythro-1-(Imidazol-4-yl)glycerol 3-phosphate + 1-(5'-Phosphoribosyl)-5-amino-4-imidazolecarboxamide + L-Glutamate (R04558, EC 4.3.2.10). Catalysed by imidazole glycerol-phosphate synthase subunit HisF: hisF (HF677_009200); imidazole glycerol-phosphate synthase subunit HisH: hisH (HF677_009210).
(6) D-erythro-1-(Imidazol-4-yl)glycerol 3-phosphate <=> 3-(Imidazol-4-yl)-2-oxopropyl phosphate. D-erythro-1-(Imidazol-4-yl)glycerol 3-phosphate <=> 3-(Imidazol-4-yl)-2-oxopropyl phosphate + H2O (R03457, EC 4.2.1.19). Catalysed by imidazoleglycerol-phosphate dehydratase / histidinol-phosphatase: hisB (HF677_009215).
(7) 3-(Imidazol-4-yl)-2-oxopropyl phosphate <=> L-Histidinol phosphate. L-Histidinol phosphate + 2-Oxoglutarate <=> 3-(Imidazol-4-yl)-2-oxopropyl phosphate + L-Glutamate (R03243, EC 2.6.1.9). Catalysed by histidinol-phosphate aminotransferase: hisC (HF677_009220).
(8) L-Histidinol phosphate <=> L-Histidinol. L-Histidinol phosphate + H2O <=> L-Histidinol + Orthophosphate (R03013, EC 3.1.3.15). Catalysed by imidazoleglycerol-phosphate dehydratase / histidinol-phosphatase: hisB.
(9) L-Histidinol <=> L-Histidinal. L-Histidinol + NAD+ <=> L-Histidinal + NADH + H+ (R03012, EC 1.1.1.23). Catalysed by histidinol dehydrogenase: hisD (HF677_009225).
(10) L-Histidinal <=> L-Histidine. L-Histidinal + H2O + NAD+ <=> L-Histidine + NADH + H+ (R01163, EC 1.1.1.23). Catalysed by histidinol dehydrogenase: hisD.

[KDO2-lipid A biosynthesis, Raetz pathway, LpxL-LpxM type (module M00060, complete in this genome)]
(1) UDP-N-acetyl-alpha-D-glucosamine <=> UDP-3-O-(3-hydroxytetradecanoyl)-N-acetylglucosamine. (3R)-3-Hydroxytetradecanoyl-[acyl-carrier protein] + UDP-N-acetyl-alpha-D-glucosamine <=> Acyl-carrier protein + UDP-3-O-(3-hydroxytetradecanoyl)-N-acetylglucosamine (R04567, EC 2.3.1.129). Catalysed by UDP-N-acetylglucosamine acyltransferase: lpxA (HF677_019035).
(2) UDP-3-O-(3-hydroxytetradecanoyl)-N-acetylglucosamine <=> UDP-3-O-(3-hydroxytetradecanoyl)-D-glucosamine. UDP-3-O-(3-hydroxytetradecanoyl)-N-acetylglucosamine + H2O <=> UDP-3-O-(3-hydroxytetradecanoyl)-D-glucosamine + Acetate (R04587, EC 3.5.1.108). Catalysed by UDP-3-O-[3-hydroxymyristoyl] N-acetylglucosamine deacetylase: lpxC (HF677_019435).
(3) UDP-3-O-(3-hydroxytetradecanoyl)-D-glucosamine <=> UDP-2,3-bis(3-hydroxytetradecanoyl)glucosamine. UDP-3-O-(3-hydroxytetradecanoyl)-D-glucosamine + (3R)-3-Hydroxytetradecanoyl-[acyl-carrier protein] <=> UDP-2,3-bis(3-hydroxytetradecanoyl)glucosamine + Acyl-carrier protein (R04550, EC 2.3.1.191). Catalysed by UDP-3-O-[3-hydroxymyristoyl] glucosamine N-acyltransferase: lpxD (HF677_019045).
(4) UDP-2,3-bis(3-hydroxytetradecanoyl)glucosamine <=> Lipid X. UDP-2,3-bis(3-hydroxytetradecanoyl)glucosamine + H2O <=> UMP + Lipid X (R04549, EC 3.6.1.54). Catalysed by UDP-2,3-diacylglucosamine hydrolase: lpxH (HF677_017310).
(5) UDP-2,3-bis(3-hydroxytetradecanoyl)glucosamine + Lipid X <=> Lipid A disaccharide. UDP-2,3-bis(3-hydroxytetradecanoyl)glucosamine + Lipid X <=> UDP + Lipid A disaccharide (R04606, EC 2.4.1.182). Catalysed by lipid-A-disaccharide synthase: lpxB (HF677_019030).
(6) Lipid A disaccharide <=> 2,3,2'3'-Tetrakis(3-hydroxytetradecanoyl)-D-glucosaminyl-1,6-beta-D-glucosamine 1,4'-bisphosphate. ATP + Lipid A disaccharide <=> ADP + 2,3,2'3'-Tetrakis(3-hydroxytetradecanoyl)-D-glucosaminyl-1,6-beta-D-glucosamine 1,4'-bisphosphate (R04657, EC 2.7.1.130). Catalysed by tetraacyldisaccharide 4'-kinase: lpxK (HF677_015265).
(7) 2,3,2'3'-Tetrakis(3-hydroxytetradecanoyl)-D-glucosaminyl-1,6-beta-D-glucosamine 1,4'-bisphosphate <=> 3-Deoxy-D-manno-octulosonyl-lipid IV(A). 2,3,2'3'-Tetrakis(3-hydroxytetradecanoyl)-D-glucosaminyl-1,6-beta-D-glucosamine 1,4'-bisphosphate + CMP-3-deoxy-D-manno-octulosonate <=> 3-Deoxy-D-manno-octulosonyl-lipid IV(A) + CMP (R04658, EC 2.4.99.12). Catalysed by 3-deoxy-D-manno-octulosonic-acid transferase: waaA (HF677_000480).
(8) 3-Deoxy-D-manno-octulosonyl-lipid IV(A) <=> KDO2-lipid IVA. 3-Deoxy-D-manno-octulosonyl-lipid IV(A) + CMP-3-deoxy-D-manno-octulosonate <=> KDO2-lipid IVA + CMP (R05074, EC 2.4.99.13). Catalysed by 3-deoxy-D-manno-octulosonic-acid transferase: waaA.
(9) KDO2-lipid IVA <=> Lauroyl-KDO2-lipid IV(A). Dodecanoyl-[acyl-carrier protein] + KDO2-lipid IVA <=> Lauroyl-KDO2-lipid IV(A) + Acyl-carrier protein (R05146, EC 2.3.1.241). Catalysed by Kdo2-lipid IVA lauroyltransferase/acyltransferase: HF677_014695.
(10) Lauroyl-KDO2-lipid IV(A) <=> KDO2-lipid A. Tetradecanoyl-[acp] + Lauroyl-KDO2-lipid IV(A) <=> KDO2-lipid A + Acyl-carrier protein (R05075, EC 2.3.1.243). Catalysed by lauroyl-Kdo2-lipid IVA myristoyltransferase: lpxM (HF677_013800).

[Glycolysis (Embden-Meyerhof pathway), glucose => pyruvate (module M00001, complete in this genome)]
(1) alpha-D-Glucose <=> alpha-D-Glucose 6-phosphate. ATP + alpha-D-Glucose <=> ADP + alpha-D-Glucose 6-phosphate (R01786, EC 2.7.1.2). Catalysed by glucokinase: glk (HF677_007065).
(2) alpha-D-Glucose 6-phosphate <=> D-Fructose 6-phosphate. Reaction R13199 (pgi, HF677_019795, HF677_019800), as in step 9 of module M00004.
(3) D-Fructose 6-phosphate <=> D-Fructose 1,6-bisphosphate. ATP + D-Fructose 6-phosphate <=> ADP + D-Fructose 1,6-bisphosphate (R00756, EC 2.7.1.11). Catalysed by 6-phosphofructokinase 1: pfkA (HF677_022745); 6-phosphofructokinase 2: pfkB (HF677_013210).
(4) D-Fructose 1,6-bisphosphate <=> Glycerone phosphate + D-Glyceraldehyde 3-phosphate (R01068, EC 4.1.2.13). Catalysed by fructose-bisphosphate aldolase, class II: HF677_000360, HF677_000365, fbaA (HF677_004005), HF677_021870; fructose-bisphosphate aldolase, class I: fbaB (HF677_008605).
(5) Glycerone phosphate <=> D-Glyceraldehyde 3-phosphate. D-Glyceraldehyde 3-phosphate <=> Glycerone phosphate (R01015, EC 5.3.1.1). Catalysed by triosephosphate isomerase (TIM): tpiA (HF677_022725).
(6) D-Glyceraldehyde 3-phosphate <=> 3-Phospho-D-glyceroyl phosphate. D-Glyceraldehyde 3-phosphate + Orthophosphate + NAD+ <=> 3-Phospho-D-glyceroyl phosphate + NADH + H+ (R01061, EC 1.2.1.12). Catalysed by glyceraldehyde 3-phosphate dehydrogenase (phosphorylating): gap (HF677_012715), gapA (HF677_013490).
(7) 3-Phospho-D-glyceroyl phosphate <=> 3-Phospho-D-glycerate. ATP + 3-Phospho-D-glycerate <=> ADP + 3-Phospho-D-glyceroyl phosphate (R01512, EC 2.7.2.3). Catalysed by phosphoglycerate kinase: pgk (HF677_004000).
(8) 3-Phospho-D-glycerate <=> 2-Phospho-D-glycerate. 2-Phospho-D-glycerate <=> 3-Phospho-D-glycerate (R01518, EC 5.4.2.11, 5.4.2.12). Catalysed by 2,3-bisphosphoglycerate-dependent phosphoglycerate mutase: gpmA (HF677_016050); 2,3-bisphosphoglycerate-independent phosphoglycerate mutase: gpmM (HF677_000565); 2,3-bisphosphoglycerate-dependent phosphoglycerate mutase: gpmB (HF677_020000).
(9) 2-Phospho-D-glycerate <=> Phosphoenolpyruvate. 2-Phospho-D-glycerate <=> Phosphoenolpyruvate + H2O (R00658, EC 4.2.1.11). Catalysed by enolase 1/2/3: eno (HF677_004700).
(10) Phosphoenolpyruvate <=> Pyruvate. ATP + Pyruvate <=> ADP + Phosphoenolpyruvate (R00200, EC 2.7.1.40). Catalysed by pyruvate kinase: pykF (HF677_012900), pyk (HF677_013795).

[Lysine biosynthesis, succinyl-DAP pathway, aspartate => lysine (module M00016, complete in this genome)]
(1) L-Aspartate <=> 4-Phospho-L-aspartate. ATP + L-Aspartate <=> ADP + 4-Phospho-L-aspartate (R00480, EC 2.7.2.4). Catalysed by aspartate kinase: lysC (HF677_010645), lysC (HF677_022180); bifunctional aspartokinase / homoserine dehydrogenase 1: thrA (HF677_019950); bifunctional aspartokinase / homoserine dehydrogenase 2: metL (HF677_022625).
(2) 4-Phospho-L-aspartate <=> L-Aspartate 4-semialdehyde. L-Aspartate 4-semialdehyde + Orthophosphate + NADP+ <=> 4-Phospho-L-aspartate + NADPH + H+ (R02291, EC 1.2.1.11). Catalysed by aspartate-semialdehyde dehydrogenase: asd (HF677_001345).
(3) L-Aspartate 4-semialdehyde <=> (2S,4S)-4-Hydroxy-2,3,4,5-tetrahydrodipicolinate. L-Aspartate 4-semialdehyde + Pyruvate <=> (2S,4S)-4-Hydroxy-2,3,4,5-tetrahydrodipicolinate + H2O (R10147, EC 4.3.3.7). Catalysed by 4-hydroxy-tetrahydrodipicolinate synthase: dapA (HF677_006645).
(4) (2S,4S)-4-Hydroxy-2,3,4,5-tetrahydrodipicolinate <=> 2,3,4,5-Tetrahydrodipicolinate. 2,3,4,5-Tetrahydrodipicolinate + NAD+ + H2O <=> (2S,4S)-4-Hydroxy-2,3,4,5-tetrahydrodipicolinate + NADH + H+ (R04198, EC 1.17.1.8). Catalysed by 4-hydroxy-tetrahydrodipicolinate reductase: dapB (HF677_019760). Alternatively: 2,3,4,5-Tetrahydrodipicolinate + NADP+ + H2O <=> (2S,4S)-4-Hydroxy-2,3,4,5-tetrahydrodipicolinate + NADPH + H+ (R04199, EC 1.17.1.8). Catalysed by 4-hydroxy-tetrahydrodipicolinate reductase: dapB.
(5) 2,3,4,5-Tetrahydrodipicolinate <=> N-Succinyl-2-L-amino-6-oxoheptanedioate. Succinyl-CoA + 2,3,4,5-Tetrahydrodipicolinate + H2O <=> CoA + N-Succinyl-2-L-amino-6-oxoheptanedioate (R04365, EC 2.3.1.117). Catalysed by 2,3,4,5-tetrahydropyridine-2,6-dicarboxylate N-succinyltransferase: dapD (HF677_019110).
(6) N-Succinyl-2-L-amino-6-oxoheptanedioate <=> N-Succinyl-LL-2,6-diaminoheptanedioate. N-Succinyl-LL-2,6-diaminoheptanedioate + 2-Oxoglutarate <=> N-Succinyl-2-L-amino-6-oxoheptanedioate + L-Glutamate (R04475, EC 2.6.1.17). Catalysed by acetylornithine/N-succinyldiaminopimelate aminotransferase: HF677_001620.
(7) N-Succinyl-LL-2,6-diaminoheptanedioate <=> LL-2,6-Diaminoheptanedioate. N-Succinyl-LL-2,6-diaminoheptanedioate + H2O <=> Succinate + LL-2,6-Diaminoheptanedioate (R02734, EC 3.5.1.18). Catalysed by succinyl-diaminopimelate desuccinylase: dapE (HF677_006680).
(8) LL-2,6-Diaminoheptanedioate <=> meso-2,6-Diaminoheptanedioate (R02735, EC 5.1.1.7). Catalysed by diaminopimelate epimerase: dapF (HF677_024480).
(9) meso-2,6-Diaminoheptanedioate <=> L-Lysine. meso-2,6-Diaminoheptanedioate <=> L-Lysine + CO2 (R00451, EC 4.1.1.20). Catalysed by diaminopimelate decarboxylase: lysA (HF677_004385).

[Methionine biosynthesis, aspartate => homoserine => methionine (module M00017, complete in this genome)]
(1) L-Aspartate <=> 4-Phospho-L-aspartate. Reaction R00480 (lysC, thrA, metL), as in step 1 of module M00016.
(2) 4-Phospho-L-aspartate <=> L-Aspartate 4-semialdehyde. Reaction R02291 (asd), as in step 2 of module M00016.
(3) L-Aspartate 4-semialdehyde <=> L-Homoserine. L-Homoserine + NAD+ <=> L-Aspartate 4-semialdehyde + NADH + H+ (R01773, EC 1.1.1.3). Catalysed by bifunctional aspartokinase / homoserine dehydrogenase 1: thrA; bifunctional aspartokinase / homoserine dehydrogenase 2: metL. Alternatively: L-Homoserine + NADP+ <=> L-Aspartate 4-semialdehyde + NADPH + H+ (R01775, EC 1.1.1.3). Catalysed by bifunctional aspartokinase / homoserine dehydrogenase 1: thrA; bifunctional aspartokinase / homoserine dehydrogenase 2: metL.
(4) L-Homoserine <=> O-Succinyl-L-homoserine. Succinyl-CoA + L-Homoserine <=> CoA + O-Succinyl-L-homoserine (R01777, EC 2.3.1.46). Catalysed by homoserine O-succinyltransferase/O-acetyltransferase: metA (HF677_022245).
(5) O-Succinyl-L-homoserine <=> L-Cystathionine. O-Succinyl-L-homoserine + L-Cysteine <=> L-Cystathionine + Succinate (R03260, EC 2.5.1.48). Catalysed by cystathionine gamma-synthase: metB (HF677_022630).
(6) From the product of step 3: L-Homoserine <=> O-Phospho-L-homoserine. ATP + L-Homoserine <=> ADP + O-Phospho-L-homoserine (R01771, EC 2.7.1.39). Catalysed by homoserine kinase: thrB (HF677_019945).
(7) O-Phospho-L-homoserine <=> L-Cystathionine. Reaction R13363. No gene is listed for this step.
(8) L-Cystathionine <=> L-Homocysteine. L-Cystathionine + H2O <=> L-Homocysteine + Ammonia + Pyruvate (R01286, EC 4.4.1.13). Catalysed by cysteine-S-conjugate beta-lyase: metC (HF677_003375), metC (HF677_020295); cysteine-S-conjugate beta-lyase: HF677_005580, HF677_012310.
(9) L-Homocysteine <=> L-Methionine. 5-Methyltetrahydrofolate + L-Homocysteine <=> Tetrahydrofolate + L-Methionine (R00946, EC 2.1.1.13). Catalysed by 5-methyltetrahydrofolate--homocysteine methyltransferase: metH (HF677_022220). Alternatively: 5-Methyltetrahydropteroyltri-L-glutamate + L-Homocysteine <=> Tetrahydropteroyltri-L-glutamate + L-Methionine (R04405, EC 2.1.1.14). Catalysed by 5-methyltetrahydropteroyltriglutamate--homocysteine methyltransferase: metE (HF677_024560).

[Cobalamin biosynthesis, cobyrinate a,c-diamide => cobalamin (module M00122, complete in this genome)]
(1) Cob(II)yrinate a,c diamide <=> Adenosyl cobyrinate a,c diamide. 2 ATP + 2 Cob(II)yrinate a,c diamide + [Reduced NADPH---hemoprotein reductase] <=> 2 Triphosphate + 2 Adenosyl cobyrinate a,c diamide + [Oxidized NADPH---hemoprotein reductase] (R12184, EC 2.5.1.17). Catalysed by cob(I)alamin adenosyltransferase: HF677_003045; cob(I)alamin adenosyltransferase: cobO (HF677_010970), cobO (HF677_016205).
(2) Adenosyl cobyrinate a,c diamide <=> Adenosyl cobyrinate hexaamide. Adenosyl cobyrinate a,c diamide + 4 L-Glutamine + 4 ATP + 4 H2O <=> Adenosyl cobyrinate hexaamide + 4 L-Glutamate + 4 Orthophosphate + 4 ADP (R05225, EC 6.3.5.10). Catalysed by adenosylcobyric acid synthase: HF677_009480.
(3) Adenosyl cobyrinate hexaamide <=> Adenosyl cobinamide. ATP + Adenosyl cobyrinate hexaamide + (R)-1-Aminopropan-2-ol <=> ADP + Orthophosphate + Adenosyl cobinamide (R07302, EC 6.3.1.10). Catalysed by adenosylcobinamide-phosphate synthase: HF677_009405.
(4) Adenosyl cobinamide <=> Adenosyl cobinamide phosphate. Adenosyl cobinamide + ATP <=> Adenosyl cobinamide phosphate + ADP (R05221, EC 2.7.1.156). Catalysed by adenosylcobinamide kinase / adenosylcobinamide-phosphate guanylyltransferase: cobU (HF677_009485). Alternatively: Adenosyl cobinamide + GTP <=> Adenosyl cobinamide phosphate + GDP (R06558, EC 2.7.1.156). Catalysed by adenosylcobinamide kinase / adenosylcobinamide-phosphate guanylyltransferase: cobU.
Alternative to steps 3-4: Adenosyl cobyrinate hexaamide <=> Adenosyl cobinamide phosphate. Adenosyl cobyrinate hexaamide + D-1-Aminopropan-2-ol O-phosphate + ATP <=> Adenosyl cobinamide phosphate + ADP + Orthophosphate (R06529, EC 6.3.1.10). Catalysed by adenosylcobinamide-phosphate synthase: HF677_009405.
(5) Adenosyl cobinamide phosphate <=> Adenosine-GDP-cobinamide. Adenosyl cobinamide phosphate + GTP <=> Adenosine-GDP-cobinamide + Diphosphate (R05222, EC 2.7.7.62). Catalysed by adenosylcobinamide kinase / adenosylcobinamide-phosphate guanylyltransferase: cobU.
(6) New starting compound: Dimethylbenzimidazole <=> N1-(5-Phospho-alpha-D-ribosyl)-5,6-dimethylbenzimidazole. Nicotinate D-ribonucleotide + Dimethylbenzimidazole <=> Nicotinate + N1-(5-Phospho-alpha-D-ribosyl)-5,6-dimethylbenzimidazole + H+ (R04148, EC 2.4.2.21). Catalysed by nicotinate-nucleotide--dimethylbenzimidazole phosphoribosyltransferase: cobT (HF677_009495).
(7) N1-(5-Phospho-alpha-D-ribosyl)-5,6-dimethylbenzimidazole <=> alpha-Ribazole. N1-(5-Phospho-alpha-D-ribosyl)-5,6-dimethylbenzimidazole + H2O <=> alpha-Ribazole + Orthophosphate (R04594, EC 3.1.3.73). Catalysed by alpha-ribazole phosphatase: HF677_016670.
(8) Adenosine-GDP-cobinamide + alpha-Ribazole <=> Cobamide coenzyme. Cobamide coenzyme + GMP <=> Adenosine-GDP-cobinamide + alpha-Ribazole (R05223, EC 2.7.8.26). Catalysed by adenosylcobinamide-GDP ribazoletransferase: cobS (HF677_009490).

[Pimeloyl-ACP biosynthesis, BioC-BioH pathway, malonyl-ACP => pimeloyl-ACP (module M00572, complete in this genome)]
(1) Malonyl-[acyl-carrier protein] <=> Malonyl-[acp] methyl ester. S-Adenosyl-L-methionine + Malonyl-[acyl-carrier protein] <=> S-Adenosyl-L-homocysteine + Malonyl-[acp] methyl ester (R09543, EC 2.1.1.197). Catalysed by malonyl-CoA O-methyltransferase: bioC (HF677_015875).
(2) Malonyl-[acp] methyl ester <=> 3-Ketoglutaryl-[acp] methyl ester. Malonyl-[acp] methyl ester + Malonyl-[acyl-carrier protein] <=> 3-Ketoglutaryl-[acp] methyl ester + CO2 + Acyl-carrier protein (R10115, EC 2.3.1.179, 2.3.1.41). Catalysed by 3-oxoacyl-[acyl-carrier-protein] synthase I: fabB; 3-oxoacyl-[acyl-carrier-protein] synthase II: fabF.
(3) 3-Ketoglutaryl-[acp] methyl ester <=> 3-Hydroxyglutaryl-[acp] methyl ester. 3-Ketoglutaryl-[acp] methyl ester + NADPH + H+ <=> 3-Hydroxyglutaryl-[acp] methyl ester + NADP+ (R10116, EC 1.1.1.100). Catalysed by 3-oxoacyl-[acyl-carrier protein] reductase: fabG, HF677_015535.
(4) 3-Hydroxyglutaryl-[acp] methyl ester <=> Enoylglutaryl-[acp] methyl ester. 3-Hydroxyglutaryl-[acp] methyl ester <=> Enoylglutaryl-[acp] methyl ester + H2O (R10117, EC 4.2.1.59). Catalysed by 3-hydroxyacyl-[acyl-carrier-protein] dehydratase: fabZ.
(5) Enoylglutaryl-[acp] methyl ester <=> Glutaryl-[acp] methyl ester. Enoylglutaryl-[acp] methyl ester + NADPH + H+ <=> Glutaryl-[acp] methyl ester + NADP+ (R10118, EC 1.3.1.10). Catalysed by enoyl-[acyl-carrier protein] reductase I: fabI.
(6) Glutaryl-[acp] methyl ester <=> 3-Ketopimeloyl-[acp] methyl ester. Glutaryl-[acp] methyl ester + Malonyl-[acyl-carrier protein] <=> 3-Ketopimeloyl-[acp] methyl ester + CO2 + Acyl-carrier protein (R10119, EC 2.3.1.179, 2.3.1.41). Catalysed by 3-oxoacyl-[acyl-carrier-protein] synthase I: fabB; 3-oxoacyl-[acyl-carrier-protein] synthase II: fabF.
(7) 3-Ketopimeloyl-[acp] methyl ester <=> 3-Hydroxypimeloyl-[acp] methyl ester. 3-Ketopimeloyl-[acp] methyl ester + NADPH + H+ <=> 3-Hydroxypimeloyl-[acp] methyl ester + NADP+ (R10120, EC 1.1.1.100). Catalysed by 3-oxoacyl-[acyl-carrier protein] reductase: fabG, HF677_015535.
(8) 3-Hydroxypimeloyl-[acp] methyl ester <=> Enoylpimeloyl-[acp] methyl ester. 3-Hydroxypimeloyl-[acp] methyl ester <=> Enoylpimeloyl-[acp] methyl ester + H2O (R10121, EC 4.2.1.59). Catalysed by 3-hydroxyacyl-[acyl-carrier-protein] dehydratase: fabZ.
(9) Enoylpimeloyl-[acp] methyl ester <=> Pimeloyl-[acyl-carrier protein] methyl ester. Enoylpimeloyl-[acp] methyl ester + NADPH + H+ <=> Pimeloyl-[acyl-carrier protein] methyl ester + NADP+ (R10122, EC 1.3.1.10). Catalysed by enoyl-[acyl-carrier protein] reductase I: fabI.
(10) Pimeloyl-[acyl-carrier protein] methyl ester <=> Pimeloyl-[acyl-carrier protein]. Pimeloyl-[acyl-carrier protein] methyl ester + H2O <=> Pimeloyl-[acyl-carrier protein] + Methanol (R09725, EC 3.1.1.85). Catalysed by pimeloyl-[acyl-carrier protein] methyl ester esterase: bioH (HF677_001425).

[Riboflavin biosynthesis, plants and bacteria, GTP => riboflavin/FMN/FAD (module M00125, complete in this genome)]
(1) GTP <=> 2,5-Diamino-6-(5-phospho-D-ribosylamino)pyrimidin-4(3H)-one. GTP + 4 H2O <=> Formate + 2,5-Diamino-6-(5-phospho-D-ribosylamino)pyrimidin-4(3H)-one + 2 Orthophosphate (R00425, EC 3.5.4.25). Catalysed by GTP cyclohydrolase II: ribA (HF677_011015).
(2) 2,5-Diamino-6-(5-phospho-D-ribosylamino)pyrimidin-4(3H)-one <=> 5-Amino-6-(5'-phosphoribosylamino)uracil. 2,5-Diamino-6-(5-phospho-D-ribosylamino)pyrimidin-4(3H)-one + H2O <=> 5-Amino-6-(5'-phosphoribosylamino)uracil + Ammonia (R03459, EC 3.5.4.26). Catalysed by diaminohydroxyphosphoribosylaminopyrimidine deaminase / 5-amino-6-(5-phosphoribosylamino)uracil reductase: ribD (HF677_017860).
(3) 5-Amino-6-(5'-phosphoribosylamino)uracil <=> 5-Amino-6-(5'-phospho-D-ribitylamino)uracil. 5-Amino-6-(5'-phospho-D-ribitylamino)uracil + NADP+ <=> 5-Amino-6-(5'-phosphoribosylamino)uracil + NADPH + H+ (R03458, EC 1.1.1.193). Catalysed by diaminohydroxyphosphoribosylaminopyrimidine deaminase / 5-amino-6-(5-phosphoribosylamino)uracil reductase: ribD.
(4) 5-Amino-6-(5'-phospho-D-ribitylamino)uracil <=> 5-Amino-6-(1-D-ribitylamino)uracil. 5-Amino-6-(5'-phospho-D-ribitylamino)uracil + H2O <=> 5-Amino-6-(1-D-ribitylamino)uracil + Orthophosphate (R07280, EC 3.1.3.104). Catalysed by FMN hydrolase / 5-amino-6-(5-phospho-D-ribitylamino)uracil phosphatase: HF677_015550; FMN hydrolase / 5-amino-6-(5-phospho-D-ribitylamino)uracil phosphatase: yigB (HF677_024495).
(5) New starting compound: D-Ribulose 5-phosphate <=> L-3,4-Dihydroxybutan-2-one 4-phosphate. D-Ribulose 5-phosphate <=> L-3,4-Dihydroxybutan-2-one 4-phosphate + Formate (R07281, EC 4.1.99.12). Catalysed by 3,4-dihydroxy 2-butanone 4-phosphate synthase: ribB (HF677_003225).
(6) 5-Amino-6-(1-D-ribitylamino)uracil + L-3,4-Dihydroxybutan-2-one 4-phosphate <=> 6,7-Dimethyl-8-(D-ribityl)lumazine. 5-Amino-6-(1-D-ribitylamino)uracil + L-3,4-Dihydroxybutan-2-one 4-phosphate <=> 6,7-Dimethyl-8-(D-ribityl)lumazine + 2 H2O + Orthophosphate (R04457, EC 2.5.1.78). Catalysed by 6,7-dimethyl-8-ribityllumazine synthase: ribE (HF677_017855).
(7) 6,7-Dimethyl-8-(D-ribityl)lumazine <=> Riboflavin. 2 6,7-Dimethyl-8-(D-ribityl)lumazine <=> Riboflavin + 5-Amino-6-(1-D-ribitylamino)uracil (R00066, EC 2.5.1.9). Catalysed by riboflavin synthase: HF677_012515.
(8) Riboflavin <=> FMN. ATP + Riboflavin <=> ADP + FMN (R00549, EC 2.7.1.26). Catalysed by riboflavin kinase / FMN adenylyltransferase: ribF (HF677_019830).
(9) FMN <=> FAD. ATP + FMN <=> Diphosphate + FAD (R00161, EC 2.7.7.2). Catalysed by riboflavin kinase / FMN adenylyltransferase: ribF.

[Menaquinone biosynthesis, chorismate (+ polyprenyl-PP) => menaquinol (module M00116, complete in this genome)]
(1) Chorismate <=> Isochorismate (R01717, EC 5.4.4.2). Catalysed by isochorismate synthase: entC (HF677_016910); menaquinone-specific isochorismate synthase: menF (HF677_007775).
(2) Isochorismate <=> 2-Succinyl-5-enolpyruvyl-6-hydroxy-3-cyclohexene-1-carboxylate. Isochorismate + 2-Oxoglutarate <=> 2-Succinyl-5-enolpyruvyl-6-hydroxy-3-cyclohexene-1-carboxylate + CO2 (R08165, EC 2.2.1.9). Catalysed by 2-succinyl-5-enolpyruvyl-6-hydroxy-3-cyclohexene-1-carboxylate synthase: menD (HF677_007780).
(3) 2-Succinyl-5-enolpyruvyl-6-hydroxy-3-cyclohexene-1-carboxylate <=> (1R,6R)-6-Hydroxy-2-succinylcyclohexa-2,4-diene-1-carboxylate. 2-Succinyl-5-enolpyruvyl-6-hydroxy-3-cyclohexene-1-carboxylate <=> (1R,6R)-6-Hydroxy-2-succinylcyclohexa-2,4-diene-1-carboxylate + Pyruvate (R08166, EC 4.2.99.20). Catalysed by 2-succinyl-6-hydroxy-2,4-cyclohexadiene-1-carboxylate synthase: menH (HF677_007785).
(4) (1R,6R)-6-Hydroxy-2-succinylcyclohexa-2,4-diene-1-carboxylate <=> 2-Succinylbenzoate. 2-Succinylbenzoate + H2O <=> (1R,6R)-6-Hydroxy-2-succinylcyclohexa-2,4-diene-1-carboxylate (R04031, EC 4.2.1.113). Catalysed by o-succinylbenzoate synthase: menC (HF677_007795).
(5) 2-Succinylbenzoate <=> 2-Succinylbenzoyl-CoA. ATP + 2-Succinylbenzoate + CoA <=> AMP + Diphosphate + 2-Succinylbenzoyl-CoA (R04030, EC 6.2.1.26). Catalysed by o-succinylbenzoate---CoA ligase: menE (HF677_007800).
(6) 2-Succinylbenzoyl-CoA <=> 1,4-Dihydroxy-2-naphthoyl-CoA. 2-Succinylbenzoyl-CoA <=> 1,4-Dihydroxy-2-naphthoyl-CoA + H2O (R07263, EC 4.1.3.36). Catalysed by naphthoate synthase: menB (HF677_007790).
(7) 1,4-Dihydroxy-2-naphthoyl-CoA <=> 1,4-Dihydroxy-2-naphthoate. 1,4-Dihydroxy-2-naphthoyl-CoA + H2O <=> 1,4-Dihydroxy-2-naphthoate + CoA (R07262, EC 3.1.2.28). Catalysed by 1,4-dihydroxy-2-naphthoyl-CoA hydrolase: menI (HF677_012960).
(8) 1,4-Dihydroxy-2-naphthoate + all-trans-Polyprenyl diphosphate <=> Demethylmenaquinol. all-trans-Polyprenyl diphosphate + 1,4-Dihydroxy-2-naphthoate <=> Demethylmenaquinol + Diphosphate + CO2 (R10757, EC 2.5.1.74). Catalysed by 1,4-dihydroxy-2-naphthoate polyprenyltransferase: menA (HF677_022680).
(9) Demethylmenaquinol <=> Menaquinol. Demethylmenaquinol + S-Adenosyl-L-methionine <=> Menaquinol + S-Adenosyl-L-homocysteine (R09736, EC 2.1.1.163). Catalysed by demethylmenaquinone methyltransferase / 2-methoxy-6-polyprenyl-1,4-benzoquinol methylase: ubiE (HF677_024580).

[Ubiquinone biosynthesis, prokaryotes, chorismate (+ polyprenyl-PP) => ubiquinol (module M00117, complete in this genome)]
(1) Chorismate <=> 4-Hydroxybenzoate. 4-Hydroxybenzoate + Pyruvate <=> Chorismate (R01302, EC 4.1.3.40). Catalysed by chorismate lyase: ubiC (HF677_022105).
(2) 4-Hydroxybenzoate + all-trans-Polyprenyl diphosphate <=> 4-Hydroxy-3-polyprenylbenzoate. all-trans-Polyprenyl diphosphate + 4-Hydroxybenzoate <=> 4-Hydroxy-3-polyprenylbenzoate + Diphosphate (R05000, EC 2.5.1.39). Catalysed by 4-hydroxybenzoate polyprenyltransferase: ubiA (HF677_022100).
(3) 4-Hydroxy-3-polyprenylbenzoate <=> 2-Polyprenylphenol. 2-Polyprenylphenol + CO2 <=> 4-Hydroxy-3-polyprenylbenzoate (R04985, EC 4.1.1.98). Catalysed by 4-hydroxy-3-polyprenylbenzoate decarboxylase: ubiD (HF677_024620); flavin prenyltransferase: HF677_007575.
(4) 2-Polyprenylphenol <=> 2-Polyprenyl-6-hydroxyphenol. 2-Polyprenylphenol + NADPH + H+ + Oxygen <=> 2-Polyprenyl-6-hydroxyphenol + NADP+ + H2O (R08768, EC 1.14.13.240). Catalysed by 2-polyprenylphenol 6-hydroxylase: ubiI (HF677_004100).
(5) 2-Polyprenyl-6-hydroxyphenol <=> 2-Polyprenyl-6-methoxyphenol. 2-Polyprenyl-6-hydroxyphenol + S-Adenosyl-L-methionine <=> 2-Polyprenyl-6-methoxyphenol + S-Adenosyl-L-homocysteine (R08769, EC 2.1.1.222). Catalysed by 2-polyprenyl-6-hydroxyphenyl methylase / 3-demethylubiquinone-9 3-methyltransferase: ubiG (HF677_007920).
